One subsystem of GCA_000156175.1 (dienerlab/2026_strain_course), a genome-scale metabolic model of an organism or community that the file does not name: 8 reactions and 4 genes.

reaction | equation | compartment | EC | gene rule | PMID
sn-Glycerol-3-phosphate:NAD+ 2-oxidoreductase | H+ + NADH + Glycerone-phosphate -> NAD + Glycerol-3-phosphate | cytosol | 1.1.1.94 | GG692710_1_416 | -
sn-Glycerol-3-phosphate:NADP+ 2-oxidoreductase | H+ + NADPH + Glycerone-phosphate -> NADP + Glycerol-3-phosphate | cytosol | 1.1.1.94 | GG692710_1_416 | -
ATP:alpha-D-glucose-1-phosphate adenylyltransferase | ATP + Glucose-1-phosphate <-> PPi + ADPglucose | cytosol | 2.7.7.27 | GG692710_1_476 | -
alpha-D-Glucose 1-phosphate 1,6-phosphomutase | Glucose-1-phosphate <-> D-glucose-6-phosphate | cytosol | 5.4.2.2 | GG692710_1_1081 | -
D-Ribose 1,5-phosphomutase | Ribose 1-phosphate <-> ribose-5-phosphate | cytosol | 5.4.2.7 | GG692710_1_1081 or GG692711_1_84 | -
alpha-D-Hexose 1-phosphate 1,6-phosphomutase | alpha-D-Hexose 1-phosphate <-> alpha-D-Hexose 6-phosphate | cytosol | 5.4.2.2 | GG692710_1_1081 | -
alpha-D-glucose 1,6-phosphomutase | Glucose-1-phosphate <-> beta-D-Glucose 6-phosphate | cytosol | 5.4.2.2 | GG692710_1_1081 | -
D-Ribose 1,5-phosphomutase | Ribose 1-phosphate <-> alpha-D-Ribose 5-phosphate | cytosol | 5.4.2.7 | GG692710_1_1081 or GG692711_1_84 | -

Genes: GG692710_1_416, GG692710_1_476, GG692710_1_1081, GG692711_1_84

Subsystem: glucosylglycerol biosynthesis